MetaCyc:Rubisco shunt in an organism or community that the file does not name
Subsystem of Model Exported from COBRA Toolbox (emilpaulitz/PCM), a genome-scale metabolic model of an organism or community that the file does not name. It holds 8 reactions and 19 genes.

1. 2-phospho-D-glycerate hydro-lyase (phosphoenolpyruvate-forming) (R00658), EC 4.2.1.11
   2-Phosphoglycerate <-> H2O, water + Phosphoenolpyruvate  (chloroplast)
   Genes: EZV62_024076 or lcl_VAHF01000011.1_prot_TXG51552.1_1394

2. RuBisCO (RBC_h), EC 4.1.1.39
   H2O, water + CO2, carbon dioxide + Ribulose 1,5-bisphosphate -> 2 H+, proton + 2 3-Phosphoglycerate + rubisco carboxylation/oxygenation constraint  (chloroplast)
   Genes: ((lcl_VAHF01000001.1_prot_TXG73371.1_1950 or rbcL_ribulose) and At1g67090) or ((lcl_VAHF01000001.1_prot_TXG73371.1_1950 or rbcL_ribulose) and At5g38410) or ((lcl_VAHF01000001.1_prot_TXG73371.1_1950 or rbcL_ribulose) and At5g38420) or ((lcl_VAHF01000001.1_prot_TXG73371.1_1950 or rbcL_ribulose) and At5g38430)

3. D-Fructose 6-phosphate:D-glyceraldehyde-3-phosphate glycolaldehyde transferase (R01067), EC 2.2.1.1
   D-Fructose 6-phosphate + Glyceraldehyde 3-phosphate <-> 2 H+, proton + Xylulose 5-phosphate + Erythrose 4-phosphate  (chloroplast)
   Genes: EZV62_009675 or lcl_VAHF01000004.1_prot_TXG62681.1_257

4. sedoheptulose-7-phosphate:D-glyceraldehyde-3-phosphate glyceronetransferase (R08575), EC 2.2.1.2
   2 H+, proton + Glyceraldehyde 3-phosphate + Sedoheptulose 7-phosphate <-> D-Fructose 6-phosphate + Erythrose 4-phosphate  (chloroplast)
   Genes: lcl_VAHF01000012.1_prot_TXG49020.1_554

5. Pyr kinase (PyrK_h), EC 2.7.1.40
   Adenosine 5-diphosphate + Phosphoenolpyruvate + H+, proton -> Adenosine 5-triphosphate + Pyruvate  (chloroplast)
   Genes: (At1g32440 and At3g22960) or (At3g22960 and (lcl_VAHF01000002.1_prot_TXG71051.1_2908 or lcl_VAHF01000002.1_prot_TXG71071.1_2928))

6. Ru5P kinase (Ru5PK_h), EC 2.7.1.19
   Adenosine 5-triphosphate + Ribulose 5-phosphate -> Adenosine 5-diphosphate + H+, proton + Ribulose 1,5-bisphosphate  (chloroplast)
   Genes: EZV62_019495 or lcl_VAHF01000009.1_prot_TXG54239.1_726

7. D-Ribulose-5-phosphate 3-epimerase (R01529), EC 5.1.3.1
   Ribulose 5-phosphate <-> Xylulose 5-phosphate  (chloroplast)
   Genes: lcl_VAHF01000011.1_prot_TXG51712.1_1554

8. D-phosphoglycerate 2,3-phosphomutase (R01518), EC 5.4.2.11, 5.4.2.12
   2-Phosphoglycerate <-> 3-Phosphoglycerate  (chloroplast)
   Genes: EZV62_022021